A KEGG organism pathway
Organism: Shewanella halifaxensis (Prokaryotes > Bacteria > other Gammaproteobacteria > Shewanella)
Projected from a reference pathway through KEGG orthologs, so not all of it need apply to this organism.

## Reaction sequence 1
(1) D-Fructose 6-phosphate => D-Glucosamine 6-phosphate. L-Glutamine + D-Fructose 6-phosphate <=> L-Glutamate + D-Glucosamine 6-phosphate (R00768, EC 2.6.1.16). Catalysed by glutamine---fructose-6-phosphate transaminase (isomerizing): Shal_4285.
(2) D-Glucosamine 6-phosphate => alpha-D-Glucosamine 1-phosphate. alpha-D-Glucosamine 1-phosphate <=> D-Glucosamine 6-phosphate (R02060, EC 5.4.2.10). Catalysed by phosphoglucosamine mutase: Shal_3152.
(3) alpha-D-Glucosamine 1-phosphate => N-Acetyl-alpha-D-glucosamine 1-phosphate. Acetyl-CoA + alpha-D-Glucosamine 1-phosphate <=> CoA + N-Acetyl-alpha-D-glucosamine 1-phosphate (R05332, EC 2.3.1.157). Catalysed by bifunctional UDP-N-acetylglucosamine pyrophosphorylase / glucosamine-1-phosphate N-acetyltransferase: Shal_4288.
(4) N-Acetyl-alpha-D-glucosamine 1-phosphate => UDP-N-acetyl-alpha-D-glucosamine. UTP + N-Acetyl-alpha-D-glucosamine 1-phosphate <=> Diphosphate + UDP-N-acetyl-alpha-D-glucosamine (R00416, EC 2.7.7.23). Catalysed by bifunctional UDP-N-acetylglucosamine pyrophosphorylase / glucosamine-1-phosphate N-acetyltransferase: Shal_4288.
(5) UDP-N-acetyl-alpha-D-glucosamine => UDP-N-acetyl-3-(1-carboxyvinyl)-D-glucosamine. Phosphoenolpyruvate + UDP-N-acetyl-alpha-D-glucosamine <=> UDP-N-acetyl-3-(1-carboxyvinyl)-D-glucosamine + Orthophosphate (R00660, EC 2.5.1.7). Catalysed by UDP-N-acetylglucosamine 1-carboxyvinyltransferase: Shal_3692.
(6) UDP-N-acetyl-3-(1-carboxyvinyl)-D-glucosamine => UDP-N-acetylmuramate. UDP-N-acetylmuramate + NAD+ <=> UDP-N-acetyl-3-(1-carboxyvinyl)-D-glucosamine + NADH + H+ (R03191, EC 1.3.1.98). Catalysed by UDP-N-acetylmuramate dehydrogenase: Shal_4151. Alternatively: UDP-N-acetylmuramate + NADP+ <=> UDP-N-acetyl-3-(1-carboxyvinyl)-D-glucosamine + NADPH + H+ (R03192, EC 1.3.1.98). Catalysed by UDP-N-acetylmuramate dehydrogenase: Shal_4151.

## Reaction sequence 2
(1) D-Ribulose 5-phosphate => D-Arabinose 5-phosphate. D-Arabinose 5-phosphate <=> D-Ribulose 5-phosphate (R01530, EC 5.3.1.13). Catalysed by arabinose-5-phosphate isomerase: Shal_3700.
(2) D-Arabinose 5-phosphate => 3-Deoxy-D-manno-octulosonate 8-phosphate. 3-Deoxy-D-manno-octulosonate 8-phosphate + Orthophosphate <=> Phosphoenolpyruvate + D-Arabinose 5-phosphate + H2O (R03254, EC 2.5.1.55). Catalysed by 2-dehydro-3-deoxyphosphooctonate aldolase (KDO 8-P synthase): Shal_3206.
(3) 3-Deoxy-D-manno-octulosonate 8-phosphate => 3-Deoxy-D-manno-octulosonate. 3-Deoxy-D-manno-octulosonate 8-phosphate + H2O <=> 3-Deoxy-D-manno-octulosonate + Orthophosphate (R03350, EC 3.1.3.45). Catalysed by 3-deoxy-D-manno-octulosonate 8-phosphate phosphatase (KDO 8-P phosphatase): Shal_3701.
(4) 3-Deoxy-D-manno-octulosonate => CMP-3-deoxy-D-manno-octulosonate. CTP + 3-Deoxy-D-manno-octulosonate <=> Diphosphate + CMP-3-deoxy-D-manno-octulosonate (R03351, EC 2.7.7.38). Catalysed by 3-deoxy-manno-octulosonate cytidylyltransferase (CMP-KDO synthetase): Shal_2316.

## Reaction sequence 3
(1) D-Glucose 1-phosphate => dTDP-glucose. dTTP + D-Glucose 1-phosphate <=> Diphosphate + dTDP-glucose (R02328, EC 2.7.7.24). Catalysed by glucose-1-phosphate thymidylyltransferase: Shal_1487.
(2) dTDP-glucose => dTDP-4-oxo-6-deoxy-D-glucose. dTDP-glucose <=> dTDP-4-oxo-6-deoxy-D-glucose + H2O (R06513, EC 4.2.1.46). Catalysed by dTDP-glucose 4,6-dehydratase: Shal_1486.
(3) dTDP-4-oxo-6-deoxy-D-glucose <=> dTDP-4-dehydro-beta-L-rhamnose (R06514, EC 5.1.3.13). Catalysed by dTDP-4-dehydrorhamnose 3,5-epimerase: Shal_1489, Shal_1503.
(4) dTDP-4-dehydro-beta-L-rhamnose => dTDP-L-rhamnose. dTDP-L-rhamnose + NADP+ <=> dTDP-4-dehydro-beta-L-rhamnose + NADPH + H+ (R02777, EC 1.1.1.133). Catalysed by dTDP-4-dehydrorhamnose reductase: Shal_1488, Shal_1520.

## Reaction sequence 4
(1) 1,6-Anhydro-N-acetyl-beta-muramate => N-Acetylmuramic acid 6-phosphate. ATP + 1,6-Anhydro-N-acetyl-beta-muramate + H2O <=> ADP + N-Acetylmuramic acid 6-phosphate (R12755, EC 2.7.1.170). Catalysed by anhydro-N-acetylmuramic acid kinase: Shal_1043.
(2) N-Acetylmuramic acid 6-phosphate => N-Acetylmuramate. N-Acetylmuramic acid 6-phosphate + H2O <=> N-Acetylmuramate + Orthophosphate (R11785, EC 3.1.3.105). Catalysed by N-acetyl-D-muramate 6-phosphate phosphatase: Shal_2037.
(3) N-Acetylmuramate => N-Acetylmuramic acid alpha-1-phosphate. N-Acetylmuramate + ATP <=> N-Acetylmuramic acid alpha-1-phosphate + ADP (R11024, EC 2.7.1.221). Catalysed by N-acetylmuramate 1-kinase: Shal_0919.
(4) N-Acetylmuramic acid alpha-1-phosphate => UDP-N-acetylmuramate. N-Acetylmuramic acid alpha-1-phosphate + UTP <=> UDP-N-acetylmuramate + Diphosphate (R11025, EC 2.7.7.99). Catalysed by N-acetyl-alpha-D-muramate 1-phosphate uridylyltransferase: Shal_0920.

## Reaction sequence 5
(1) alpha-D-Galactose => alpha-D-Galactose 1-phosphate. ATP + alpha-D-Galactose <=> ADP + alpha-D-Galactose 1-phosphate (R01092, EC 2.7.1.6). Catalysed by galactokinase: Shal_0665.
(2) alpha-D-Galactose 1-phosphate => UDP-alpha-D-galactose. UDP-glucose + alpha-D-Galactose 1-phosphate <=> D-Glucose 1-phosphate + UDP-alpha-D-galactose (R00955, EC 2.7.7.12). Catalysed by UDPglucose--hexose-1-phosphate uridylyltransferase: Shal_2630.

## Reaction sequence 6
(1) UDP-glucose => UDP-glucuronate. UDP-glucose + H2O + 2 NAD+ <=> UDP-glucuronate + 2 NADH + 2 H+ (R00286, EC 1.1.1.22). Catalysed by UDPglucose 6-dehydrogenase: Shal_1501.
(2) UDP-glucuronate <=> UDP-D-galacturonate (R01385, EC 5.1.3.6). Catalysed by UDP-glucuronate 4-epimerase: Shal_1502.

## Reaction sequence 7 (genes listed for only part of it)
(1) Sedoheptulose 7-phosphate <=> D-glycero-beta-D-manno-Heptose 7-phosphate (R05645, EC 5.3.1.28). Catalysed by D-sedoheptulose 7-phosphate isomerase: Shal_4070.
(2) D-glycero-beta-D-manno-Heptose 7-phosphate => D-glycero-beta-D-manno-Heptose 1,7-bisphosphate. ATP + D-glycero-beta-D-manno-Heptose 7-phosphate <=> ADP + D-glycero-beta-D-manno-Heptose 1,7-bisphosphate (R05646, EC 2.7.1.167). Catalysed by D-beta-D-heptose 7-phosphate kinase / D-beta-D-heptose 1-phosphate adenosyltransferase: Shal_3550.
(3) D-glycero-beta-D-manno-Heptose 1,7-bisphosphate => D-glycero-beta-D-manno-Heptose 1-phosphate. D-glycero-beta-D-manno-Heptose 1,7-bisphosphate + H2O <=> D-glycero-beta-D-manno-Heptose 1-phosphate + Orthophosphate (R05647, EC 3.1.3.82). Catalysed by D-glycero-D-manno-heptose 1,7-bisphosphate phosphatase: Shal_2547.
(4) D-glycero-beta-D-manno-Heptose 1-phosphate => ADP-D-glycero-beta-D-manno-heptose. ATP + D-glycero-beta-D-manno-Heptose 1-phosphate <=> Diphosphate + ADP-D-glycero-beta-D-manno-heptose (R05644, EC 2.7.7.70). Catalysed by D-beta-D-heptose 7-phosphate kinase / D-beta-D-heptose 1-phosphate adenosyltransferase: Shal_3550.
(5) ADP-D-glycero-beta-D-manno-heptose => ADP-L-glycero-beta-D-manno-heptose. Reaction R05176. No gene is listed for this step.

## Reaction sequence 8 (genes listed for only part of it)
(1) alpha-D-Glucose => alpha-D-Glucose 6-phosphate. Reaction R01786 or R02189. No gene is listed for this step.
(2) alpha-D-Glucose 6-phosphate => D-Glucose 1-phosphate. D-Glucose 1-phosphate <=> alpha-D-Glucose 6-phosphate (R00959, EC 5.4.2.2). Catalysed by phosphoglucomutase: Shal_2238.
(3) D-Glucose 1-phosphate => UDP-glucose. UTP + D-Glucose 1-phosphate <=> Diphosphate + UDP-glucose (R00289, EC 2.7.7.9). Catalysed by UTP--glucose-1-phosphate uridylyltransferase: Shal_1530; UTP---glucose-1-phosphate uridylyltransferase: Shal_3989.

## Reaction sequence 9 (genes listed for only part of it)
(1) Sedoheptulose 7-phosphate <=> D-glycero-alpha-D-manno-Heptose 7-phosphate (R09769, EC 5.3.1.28). Catalysed by D-sedoheptulose 7-phosphate isomerase: Shal_4070.
(2) D-glycero-alpha-D-manno-Heptose 7-phosphate => D-glycero-alpha-D-manno-Heptose 1,7-bisphosphate. Reaction R09770. No gene is listed for this step.
(3) D-glycero-alpha-D-manno-Heptose 1,7-bisphosphate => D-glycero-alpha-D-manno-Heptose 1-phosphate. D-glycero-alpha-D-manno-Heptose 1,7-bisphosphate + H2O <=> D-glycero-alpha-D-manno-Heptose 1-phosphate + Orthophosphate (R09771, EC 3.1.3.83). Catalysed by D-glycero-D-manno-heptose 1,7-bisphosphate phosphatase: Shal_2547.
(4) D-glycero-alpha-D-manno-Heptose 1-phosphate => GDP-D-glycero-alpha-D-manno-heptose. Reaction R09772. No gene is listed for this step.

## Reaction sequence 10 (genes listed for only part of it)
(1) D-Mannose => D-Mannose 6-phosphate. Reaction R01326. No gene is listed for this step.
(2) D-Mannose 6-phosphate <=> D-Mannose 1-phosphate (R01818, EC 5.4.2.8). Catalysed by phosphomannomutase: Shal_2810.
(3) D-Mannose 1-phosphate => GDP-mannose. GTP + D-Mannose 1-phosphate <=> Diphosphate + GDP-mannose (R00885, EC 2.7.7.13). Catalysed by mannose-1-phosphate guanylyltransferase: Shal_3989.

## Further reactions
- UDP-N-acetyl-alpha-D-glucosamine => UDP-2-acetamido-2,6-dideoxy-beta-L-arabino-hexos-4-ulose. UDP-N-acetyl-alpha-D-glucosamine <=> UDP-2-acetamido-2,6-dideoxy-beta-L-arabino-hexos-4-ulose + H2O (R09697, EC 4.2.1.115). Catalysed by UDP-N-acetylglucosamine 4,6-dehydratase: Shal_1393.
- UDP-glucose <=> UDP-alpha-D-galactose (R00291, EC 5.1.3.2). Catalysed by UDP-glucose 4-epimerase: Shal_1529.
- alpha-D-Glucose 6-phosphate <=> D-Fructose 6-phosphate (R13199, EC 5.3.1.9). Catalysed by glucose-6-phosphate isomerase: Shal_1121.
- N-Acetyl-D-glucosamine => N-Acetyl-alpha-D-glucosamine 1-phosphate. N-Acetyl-D-glucosamine + ATP <=> N-Acetyl-alpha-D-glucosamine 1-phosphate + ADP (R08968, EC 2.7.1.162, 2.7.1.-). Catalysed by N-acetylmuramate 1-kinase: Shal_0919.
- D-Fructose => D-Fructose 6-phosphate. ATP + D-Fructose <=> ADP + D-Fructose 6-phosphate (R00760, EC 2.7.1.4). Catalysed by fructokinase: Shal_1524.

Name of this pathway: Biosynthesis of nucleotide sugars - Shewanella halifaxensis
KEGG pathway shl01250
Class: Pathway map

## Modules complete in this genome
- CMP-KDO biosynthesis, ribulose-5P => CMP-KDO (M00063)
- UDP-Gal biosynthesis, Gal => UDP-Gal (M00554)
- dTDP-L-Rha biosynthesis, Glc-1P => dTDP-L-Rha (M00793)
- UDP-GlcNAc biosynthesis, prokaryotes, Fru-6P => UDP-GlcNAc (M00909)
- UDP-MurNAc biosynthesis, Fru-6P => UDP-MurNAc (M00995)
- UDP-GlcA/GalA biosynthesis, UDP-Glc => UDP-GlcA => UDP-GalA (M00999)
- UDP-MurNAc biosynthesis, anhMurNAc => UDP-MurNAc (M00996)
